One subsystem of Andres (Talon-Jost/SynCom), a genome-scale metabolic model of an organism or community that the file does not name: 7 reactions and 1 gene.

1. 1D-myo-Inositol 1-phosphate phosphohydrolase, EC 3.1.3.25
   H2O + Inositol 1-phosphate -> Phosphate + L-Inositol  (cytosol)
   Genes: gnl_DSMZ_unitig_0_quiver_consensus_5739078_5739893

2. 1D-myo-Inositol 4-phosphate phosphohydrolase, EC 3.1.3.25
   H2O + Inositol 4-phosphate -> Phosphate + L-Inositol  (cytosol)
   Genes: gnl_DSMZ_unitig_0_quiver_consensus_5739078_5739893

3. 1D-myo-Inositol 3-phosphate phosphohydrolase, EC 3.1.3.25
   H2O + Inositol 3-phosphate -> Phosphate + L-Inositol  (cytosol)
   Genes: gnl_DSMZ_unitig_0_quiver_consensus_5739078_5739893

4. myo-inositol-phosphate phosphohydrolase, EC 3.1.3.25
   H2O + myo-Inositol phosphate -> Phosphate + L-Inositol  (cytosol)
   Genes: gnl_DSMZ_unitig_0_quiver_consensus_5739078_5739893

5. RXN-10953, EC 3.1.3.25
   H2O + L-myo-Inositol 5-phosphate -> Phosphate + H+ + L-Inositol  (cytosol)
   Genes: gnl_DSMZ_unitig_0_quiver_consensus_5739078_5739893

6. RXN-10949, EC 3.1.3.25
   H2O + (1R,2R,3R,4R,5R,6S)-2,3,4,5,6-pentahydroxycyclohexyl phosphate -> Phosphate + L-Inositol  (cytosol)
   Genes: gnl_DSMZ_unitig_0_quiver_consensus_5739078_5739893

7. myo-Inositol Synthesis, EC 3.1.3.25
   H2O + D-glucose-6-phosphate -> Phosphate + L-Inositol  (cytosol)
   Genes: gnl_DSMZ_unitig_0_quiver_consensus_5739078_5739893

Subsystem: myo-inositol biosynthesis